One subsystem of output_orthofinder_from_UTI89 (PaulineGHG/aucomana), a genome-scale metabolic model of an organism or community that the file does not name: 4 reactions and 9 genes.

- H+ + pyruvate + 2-oxobutanoate => (S)-2-aceto-2-hydroxybutanoate + CO2 in the cytosol. 2-aceto-2-hydroxy-butyrate synthase, encoded by (ECIAI1_3846) or (ECIAI1_3956) or (ECIAI1_0077) or (ECIAI1_0078) or (ECIAI1_3847) or (ECIAI1_3955).
- H+ + (S)-2-aceto-2-hydroxybutanoate + NADPH => (R)-2,3-dihydroxy-3-methylpentanoate + NADP+ in the cytosol. ketol-acid reductoisomerase, encoded by ECIAI1_3961.
- (R)-2,3-dihydroxy-3-methylpentanoate => (3S)-3-methyl-2-oxopentanoate + H2O in the cytosol. 2,3-Dihydroxy-3-methylvalerate dehydratase, encoded by ECIAI1_3958.
- L-isoleucine + 2-oxoglutarate <=> L-glutamate + (3S)-3-methyl-2-oxopentanoate in the cytosol. branched-chain amino acid aminotransferase, encoded by ECIAI1_3957.

Genes: ECIAI1_3961, ECIAI1_3846, ECIAI1_3956, ECIAI1_0077, ECIAI1_0078, ECIAI1_3847, ECIAI1_3955, ECIAI1_3957, ECIAI1_3958

Subsystem: L-isoleucine biosynthesis III